Organism: Bos taurus
Category: Metabolic

Summary:
A triglyceride (TG, triacylglycerol, TAG, or triacylglyceride) is an ester derived from glycerol and three fatty acids. Triglycerides are the main constituents of body fat in humans and other animals, as well as vegetable fat. They are also present in the blood to enable the bidirectional transference of adipose fat and blood glucose from the liver, and are a major component of human skin oils (Wikipedia). De novo biosynthesis of triglycerides is also known as the phosphatidic acid pathway, and it is mainly associated with the liver and adipose tissue. All membrane-localized enzymes are coloured dark green in the image. First, dihydroxyacetone phosphate (or glycerone phosphate) from glycolysis is used by the cytosolic enzyme glycerol-3-phosphate dehydrogenase [NAD(+)] to synthesize sn-glycerol 3-phosphate. Second, the mitochondrial outer membrane enzyme glycerol-3-phosphate acyltransferase esterifies an acyl-group to the sn-1 position of sn-glycerol 3-phosphate to form 1-acyl-sn-glycerol 3-phosphate (lysophosphatidic acid or LPA). The next three steps are localized to the endoplasmic reticulum membrane. The enzyme 1-acyl-sn-glycerol-3-phosphate acyltransferase converts LPA into phosphatidic acid (1,2-diacyl-sn-glycerol 3-phosphate) by esterifying an acyl-group to the sn-2 position of the glycerol backbone. Next, magnesium-dependent phosphatidate phosphatase catalyzes the conversion of phosphatidic acid into diacylglycerol. Last, the enzyme diacylglycerol O-acyltransferase synthesizes triacylglycerol from diacylglycerol and a fatty acyl-CoA.

Proteins:
Glycerol-3-phosphate dehydrogenase [NAD(+)], cytoplasmic (GPD1, Q5EA88); Dihydroxyacetone phosphate acyltransferase (GNPAT, A4IF87); Lipin 1 (LPIN1, E1BPE8); Diacylglycerol O-acyltransferase 1 (DGAT1, Q8MK44); 1-acyl-sn-glycerol-3-phosphate acyltransferase alpha (AGPAT1, Q95JH2)

Metabolites:
Anteisoheneicosanoyl-CoA; Coenzyme A; DG(20:0/a-21:0/0:0); Dihydroxyacetone phosphate; Eicosanoyl-CoA; Glycerol 3-phosphate; Hydrogen Ion; Isodocosanoyl-CoA; LPA(20:0/0:0); NAD; NADH; PA(20:0/a-21:0); Phosphate; TG(20:0/a-21:0/i-22:0); Water

Reactions and transport:
1. NADH + Dihydroxyacetone phosphate + Hydrogen Ion => NAD + Glycerol 3-phosphate; enzyme: Glycerol-3-phosphate dehydrogenase [NAD(+)], cytoplasmic (GPD1)
2. Eicosanoyl-CoA + Glycerol 3-phosphate => Coenzyme A + LPA(20:0/0:0); enzyme: Dihydroxyacetone phosphate acyltransferase (GNPAT)
3. Transport: LPA(20:0/0:0) [Mitochondrial Outer Membrane] => LPA(20:0/0:0) [Endoplasmic Reticulum Membrane]
4. LPA(20:0/0:0) + Anteisoheneicosanoyl-CoA => Coenzyme A + PA(20:0/a-21:0); enzyme: 1-acyl-sn-glycerol-3-phosphate acyltransferase alpha (AGPAT1)
5. Water + PA(20:0/a-21:0) => DG(20:0/a-21:0/0:0) + Phosphate; enzyme: Lipin 1 (LPIN1)
6. Isodocosanoyl-CoA + DG(20:0/a-21:0/0:0) => Coenzyme A + TG(20:0/a-21:0/i-22:0); enzyme: Diacylglycerol O-acyltransferase 1 (DGAT1)

Linked pathways:
Glycolysis via Dihydroxyacetone phosphate

Pathway: De Novo Triacylglycerol Biosynthesis TG(20:0/a-21:0/i-22:0) (SMP0109343, PW110386)